Model Exported from COBRA Toolbox (hongzhonglu/yeast_GEM_multi_omics_analysis): Glyoxylate and dicarboxylate metabolism
Organism: Saccharomyces cerevisiae S288C
8 reactions and 4 genes.

reaction | equation | compartment | EC | gene rule | PMID
r_0255: catalase | 2 hydrogen peroxide -> 2 H2O + oxygen | cytoplasm | - | CTT1 | -
r_0256: catalase | 2 hydrogen peroxide -> 2 H2O + oxygen | cytoplasm | - | CTA1 | -
r_4164: oxalate:CoA ligase (AMP-forming) | ATP + CoA + Oxalate <-> AMP + diphosphate + Oxalyl-CoA | cytoplasm | - | PCS60 | -
r_4350: 2-phosphoglycolate phosphohydrolase | H2O + 2-phosphoglycolate -> phosphate + glycolate | cytoplasm | - | - | -
r_4315: Glycolate:NAD+ oxidoreductase | NAD + glycolate <-> glyoxylate + H+ + NADH | cytoplasm | - | GOR1 | -
r_4410: 3-oxalomalate glyoxylate-lyase (oxaloacetate-forming) | 3-oxalomalate(3-) <-> glyoxylate + oxaloacetate | cytoplasm | - | - | -
r_4571: seed:rxn00681 | CoA + H+ + 2-hydroxyglutarate <-> glyoxylate + H2O + propionyl-CoA | cytoplasm | - | - | -
r_4582: malate/beta-methylmalate synthase | glyoxylate + H2O + propionyl-CoA -> CoA + H+ + (2R,3S)-3-methylmalate | cytoplasm | - | - | -